# Metabolic pathways - Yersinia intermedia (part 4 of 10)
KEGG pathway yin01100
Organism: Yersinia intermedia (Prokaryotes > Bacteria > Enterobacteria > Yersinia)
Genes are placed on KEGG's reference pathway by orthology. The organism may not use every step.

## Glyoxylate cycle (module M00012, complete in this genome)
(3) cis-Aconitate <=> Isocitrate. Reaction R01900 (acnA, acnB), as in step 2 of module M00009.
(4) Isocitrate <=> Glyoxylate. Isocitrate <=> Succinate + Glyoxylate (R00479, EC 4.1.3.1). Catalysed by isocitrate/methylisocitrate lyase: aceA (CH53_2122).
(5) Acetyl-CoA + Glyoxylate <=> (S)-Malate. (S)-Malate + CoA <=> Acetyl-CoA + H2O + Glyoxylate (R00472, EC 2.3.3.9). Catalysed by malate synthase: aceB (CH53_2121).
(6) (S)-Malate <=> Oxaloacetate. Reaction R00342 (mdh), as in step 10 of module M00009.

## Und-P-alpha-L-Ara4N biosynthesis, UDP-Glc => UDP-L-Ara4FN => Und-P-alpha-L-Ara4N (module M00761, complete in this genome)
(1) UDP-glucose <=> UDP-glucuronate. UDP-glucose + H2O + 2 NAD+ <=> UDP-glucuronate + 2 NADH + 2 H+ (R00286, EC 1.1.1.22). Catalysed by UDPglucose 6-dehydrogenase: CH53_3868.
(2) UDP-glucuronate <=> UDP-L-Ara4O. UDP-glucuronate + NAD+ <=> UDP-L-Ara4O + CO2 + NADH + H+ (R07658, EC 1.1.1.305). Catalysed by UDP-4-amino-4-deoxy-L-arabinose formyltransferase / UDP-glucuronic acid dehydrogenase (UDP-4-keto-hexauronic acid decarboxylating): CH53_4133.
(3) UDP-L-Ara4O <=> UDP-L-Ara4N. UDP-L-Ara4O + L-Glutamate <=> UDP-L-Ara4N + 2-Oxoglutarate (R07659, EC 2.6.1.87). Catalysed by UDP-4-amino-4-deoxy-L-arabinose-oxoglutarate aminotransferase: CH53_4135.
(4) UDP-L-Ara4N <=> UDP-L-Ara4FN. 10-Formyltetrahydrofolate + UDP-L-Ara4N <=> Tetrahydrofolate + UDP-L-Ara4FN (R07660, EC 2.1.2.13). Catalysed by UDP-4-amino-4-deoxy-L-arabinose formyltransferase / UDP-glucuronic acid dehydrogenase (UDP-4-keto-hexauronic acid decarboxylating): CH53_4133.
(5) UDP-L-Ara4FN <=> Undecaprenyl phosphate alpha-L-Ara4FN. UDP-L-Ara4FN + di-trans,poly-cis-Undecaprenyl phosphate <=> Undecaprenyl phosphate alpha-L-Ara4FN + UDP (R07661, EC 2.4.2.53). Catalysed by undecaprenyl-phosphate 4-deoxy-4-formamido-L-arabinose transferase: CH53_4134.
(6) Undecaprenyl phosphate alpha-L-Ara4FN <=> Undecaprenyl phosphate alpha-L-Ara4N. Undecaprenyl phosphate alpha-L-Ara4FN + H2O <=> Undecaprenyl phosphate alpha-L-Ara4N + Formate (R07662, EC 3.5.1.-). Catalysed by undecaprenyl phosphate-alpha-L-ara4FN deformylase: CH53_4132.

## Pyrimidine deoxyribonucleotide biosynthesis, UDP => dTTP (module M00938, complete in this genome)
(1) UDP <=> dUDP. Reaction R02018 (CH53_341, CH53_753, nrdB, CH53_754), as in step 7 of module M00053.
(2) dUDP <=> dUTP. Reaction R02331 (ndk), as in step 8 of module M00053.
(3) dUTP <=> dUMP. dUTP + H2O <=> dUMP + Diphosphate (R02100, EC 3.6.1.23). Catalysed by dUTP diphosphatase: dut (CH53_1855).
(4) dUMP <=> dTMP. dUMP + 5,10-Methylenetetrahydrofolate <=> Dihydrofolate + dTMP (R02101, EC 2.1.1.45). Catalysed by thymidylate synthase: thyA (CH53_2687).
(5) dTMP <=> dTDP. ATP + dTMP <=> ADP + dTDP (R02094, EC 2.7.4.9). Catalysed by dTMP kinase: tmk (CH53_1).
(6) dTDP <=> dTTP. ATP + dTDP <=> ADP + dTTP (R02093, EC 2.7.4.6). Catalysed by nucleoside-diphosphate kinase: ndk.

## Ornithine biosynthesis, glutamate => ornithine (module M00028, complete in this genome)
(1) L-Glutamate <=> N-Acetyl-L-glutamate. Acetyl-CoA + L-Glutamate <=> CoA + N-Acetyl-L-glutamate (R00259, EC 2.3.1.1). Catalysed by amino-acid N-acetyltransferase: argA (CH53_2696).
(2) N-Acetyl-L-glutamate <=> N-Acetyl-L-glutamate 5-phosphate. ATP + N-Acetyl-L-glutamate <=> ADP + N-Acetyl-L-glutamate 5-phosphate (R02649, EC 2.7.2.8). Catalysed by acetylglutamate kinase: argB (CH53_1914).
(3) N-Acetyl-L-glutamate 5-phosphate <=> N-Acetyl-L-glutamate 5-semialdehyde. N-Acetyl-L-glutamate 5-semialdehyde + Orthophosphate + NADP+ <=> N-Acetyl-L-glutamate 5-phosphate + NADPH + H+ (R03443, EC 1.2.1.38). Catalysed by N-acetyl-gamma-glutamyl-phosphate reductase: argC (CH53_1913).
(4) N-Acetyl-L-glutamate 5-semialdehyde <=> N-Acetylornithine. N-Acetylornithine + 2-Oxoglutarate <=> N-Acetyl-L-glutamate 5-semialdehyde + L-Glutamate (R02283, EC 2.6.1.11). Catalysed by acetylornithine/N-succinyldiaminopimelate aminotransferase: astC.
(5) N-Acetylornithine <=> L-Ornithine. N-Acetylornithine + H2O <=> Acetate + L-Ornithine (R00669, EC 3.5.1.16). Catalysed by acetylornithine deacetylase: argE (CH53_1912).

## Guanine ribonucleotide biosynthesis, IMP => GDP,GTP (module M00050, complete in this genome)
(1) IMP <=> Xanthosine 5'-phosphate. IMP + NAD+ + H2O <=> Xanthosine 5'-phosphate + NADH + H+ (R01130, EC 1.1.1.205). Catalysed by IMP dehydrogenase: guaB (CH53_621).
(2) Xanthosine 5'-phosphate <=> GMP. ATP + Xanthosine 5'-phosphate + Ammonia <=> AMP + Diphosphate + GMP (R01230, EC 6.3.5.2). Catalysed by GMP synthase (glutamine-hydrolysing): guaA (CH53_620). Alternatively: ATP + Xanthosine 5'-phosphate + L-Glutamine + H2O <=> AMP + Diphosphate + GMP + L-Glutamate (R01231, EC 6.3.5.2). Catalysed by GMP synthase (glutamine-hydrolysing): guaA.
(3) GMP <=> GDP. ATP + GMP <=> ADP + GDP (R00332, EC 2.7.4.8). Catalysed by guanylate kinase: gmk (CH53_1828).
(4) GDP <=> GTP. ATP + GDP <=> ADP + GTP (R00330, EC 2.7.4.6). Catalysed by nucleoside-diphosphate kinase: ndk.

## Pyrimidine ribonucleotide biosynthesis, UMP => UDP/UTP,CDP/CTP (module M00052, complete in this genome)
(1) UMP <=> UDP. ATP + UMP <=> ADP + UDP (R00158, EC 2.7.4.22). Catalysed by uridylate kinase: pyrH (CH53_2722).
(2) UDP <=> UTP. ATP + UDP <=> ADP + UTP (R00156, EC 2.7.4.6). Catalysed by nucleoside-diphosphate kinase: ndk.
(3) UTP <=> CTP. ATP + UTP + Ammonia <=> ADP + Orthophosphate + CTP (R00571, EC 6.3.4.2). Catalysed by CTP synthase: pyrG (CH53_950). Alternatively: ATP + UTP + L-Glutamine + H2O <=> ADP + Orthophosphate + CTP + L-Glutamate (R00573, EC 6.3.4.2). Catalysed by CTP synthase: pyrG.
(4) CTP <=> CDP. ATP + CDP <=> ADP + CTP (R00570, EC 2.7.4.6). Catalysed by nucleoside-diphosphate kinase: ndk.

## Glucuronate degradation, glucuronate => pyruvate + glyceraldehyde-3P (module M00061, complete in this genome)
(1) D-Glucuronate <=> D-Fructuronate (R01482, EC 5.3.1.12). Catalysed by glucuronate isomerase: CH53_2299.
(2) D-Fructuronate <=> D-Mannonate. D-Mannonate + NAD+ <=> D-Fructuronate + NADH + H+ (R02454, EC 1.1.1.57). Catalysed by fructuronate reductase: CH53_252.
(3) D-Mannonate <=> 2-Dehydro-3-deoxy-D-gluconate. D-Mannonate <=> 2-Dehydro-3-deoxy-D-gluconate + H2O (R05606, EC 4.2.1.8). Catalysed by mannonate dehydratase: uxuA (CH53_251); mannonate dehydratase: CH53_3953.
(4) 2-Dehydro-3-deoxy-D-gluconate <=> 2-Dehydro-3-deoxy-6-phospho-D-gluconate. ATP + 2-Dehydro-3-deoxy-D-gluconate <=> ADP + 2-Dehydro-3-deoxy-6-phospho-D-gluconate (R01541, EC 2.7.1.45). Catalysed by 2-dehydro-3-deoxygluconokinase: CH53_1621.
(5) 2-Dehydro-3-deoxy-6-phospho-D-gluconate <=> Pyruvate + D-Glyceraldehyde 3-phosphate. 2-Dehydro-3-deoxy-6-phospho-D-gluconate <=> D-Glyceraldehyde 3-phosphate + Pyruvate (R05605, EC 4.1.2.14). Catalysed by 2-dehydro-3-deoxyphosphogluconate aldolase / (4S)-4-hydroxy-2-oxoglutarate aldolase: eda (CH53_3812).

## ADP-LDmanHep biosynthesis, sedoheptulose-7P => ADP-LDmanHep (module M00064, complete in this genome)
(1) Sedoheptulose 7-phosphate <=> D-glycero-beta-D-manno-Heptose 7-phosphate (R05645, EC 5.3.1.28). Catalysed by D-sedoheptulose 7-phosphate isomerase: gmhA (CH53_2784).
(2) D-glycero-beta-D-manno-Heptose 7-phosphate <=> D-glycero-beta-D-manno-Heptose 1,7-bisphosphate. ATP + D-glycero-beta-D-manno-Heptose 7-phosphate <=> ADP + D-glycero-beta-D-manno-Heptose 1,7-bisphosphate (R05646, EC 2.7.1.167). Catalysed by D-beta-D-heptose 7-phosphate kinase / D-beta-D-heptose 1-phosphate adenosyltransferase: rfaE1 (CH53_2336).
(3) D-glycero-beta-D-manno-Heptose 1,7-bisphosphate <=> D-glycero-beta-D-manno-Heptose 1-phosphate. D-glycero-beta-D-manno-Heptose 1,7-bisphosphate + H2O <=> D-glycero-beta-D-manno-Heptose 1-phosphate + Orthophosphate (R05647, EC 3.1.3.82). Catalysed by D-glycero-D-manno-heptose 1,7-bisphosphate phosphatase: gmhB (CH53_2752).
(4) D-glycero-beta-D-manno-Heptose 1-phosphate <=> ADP-D-glycero-beta-D-manno-heptose. ATP + D-glycero-beta-D-manno-Heptose 1-phosphate <=> Diphosphate + ADP-D-glycero-beta-D-manno-heptose (R05644, EC 2.7.7.70). Catalysed by D-beta-D-heptose 7-phosphate kinase / D-beta-D-heptose 1-phosphate adenosyltransferase: rfaE1.
(5) ADP-D-glycero-beta-D-manno-heptose <=> ADP-L-glycero-beta-D-manno-heptose (R05176, EC 5.1.3.20). Catalysed by ADP-L-glycero-D-manno-heptose 6-epimerase: rfaD (CH53_1867).

## Histidine degradation, histidine => N-formiminoglutamate => glutamate (module M00045, complete in this genome)
(1) L-Histidine <=> Urocanate. L-Histidine <=> Urocanate + Ammonia (R01168, EC 4.3.1.3). Catalysed by histidine ammonia-lyase: hutH (CH53_1656).
(2) Urocanate <=> 4-Imidazolone-5-propanoate. 4-Imidazolone-5-propanoate <=> Urocanate + H2O (R02914, EC 4.2.1.49). Catalysed by urocanate hydratase: hutU (CH53_1657).
(3) 4-Imidazolone-5-propanoate <=> N-Formimino-L-glutamate. 4-Imidazolone-5-propanoate + H2O <=> N-Formimino-L-glutamate (R02288, EC 3.5.2.7). Catalysed by imidazolonepropionase: hutI (CH53_3740).
(4) N-Formimino-L-glutamate <=> N-Formyl-L-glutamate. N-Formimino-L-glutamate + H2O <=> N-Formyl-L-glutamate + Ammonia (R02286, EC 3.5.3.13). Catalysed by formimidoylglutamate deiminase: hutF (CH53_3742).
(5) N-Formyl-L-glutamate <=> L-Glutamate. N-Formyl-L-glutamate + H2O <=> Formate + L-Glutamate (R00525, EC 3.5.1.68). Catalysed by N-formylglutamate deformylase: hutG (CH53_3739).

## NAD biosynthesis, aspartate => quinolinate => NAD (module M00115, complete in this genome)
(1) L-Aspartate <=> Iminoaspartate. L-Aspartate + Oxygen <=> Iminoaspartate + Hydrogen peroxide (R00481, EC 1.4.3.16). Catalysed by L-aspartate oxidase: nadB (CH53_688).
(2) Iminoaspartate <=> Quinolinate. Quinolinate + 2 H2O + Orthophosphate <=> Iminoaspartate + Glycerone phosphate (R04292, EC 2.5.1.72). Catalysed by quinolinate synthase: nadA (CH53_3162).
(3) Quinolinate <=> Nicotinate D-ribonucleotide. Nicotinate D-ribonucleotide + Diphosphate + CO2 <=> Quinolinate + 5-Phospho-alpha-D-ribose 1-diphosphate (R03348, EC 2.4.2.19). Catalysed by nicotinate-nucleotide pyrophosphorylase (carboxylating): nadC (CH53_1000).
(4) Nicotinate D-ribonucleotide <=> Deamino-NAD+. ATP + Nicotinate D-ribonucleotide <=> Diphosphate + Deamino-NAD+ (R03005, EC 2.7.7.1, 2.7.7.18). Catalysed by nicotinate-nucleotide adenylyltransferase: nadD (CH53_3067); HTH-type transcriptional regulator, transcriptional repressor of NAD biosynthesis genes: nadR (CH53_1110).
(5) Deamino-NAD+ <=> NAD+. ATP + Deamino-NAD+ + L-Glutamine + H2O <=> AMP + Diphosphate + NAD+ + L-Glutamate (R00257, EC 6.3.5.1). Catalysed by NAD+ synthase (glutamine-hydrolysing): nadE (CH53_663).

## Pantothenate biosynthesis, valine/L-aspartate => pantothenate (module M00119, complete in this genome)
(1) L-Valine <=> 3-Methyl-2-oxobutanoic acid. Reaction R01214 (ilvE), as in step 5 of module M00019.
(2) 3-Methyl-2-oxobutanoic acid <=> 2-Dehydropantoate. 5,10-Methylenetetrahydrofolate + 3-Methyl-2-oxobutanoic acid + H2O <=> Tetrahydrofolate + 2-Dehydropantoate (R01226, EC 2.1.2.11). Catalysed by 3-methyl-2-oxobutanoate hydroxymethyltransferase: panB (CH53_975).
(3) 2-Dehydropantoate <=> (R)-Pantoate. (R)-Pantoate + NADP+ <=> 2-Dehydropantoate + NADPH + H+ (R02472, EC 1.1.1.169). Catalysed by 2-dehydropantoate 2-reductase: CH53_2848.
(4) New starting compound: L-Aspartate <=> beta-Alanine. L-Aspartate <=> beta-Alanine + CO2 (R00489, EC 4.1.1.11, 4.1.1.15). Catalysed by aspartate 1-decarboxylase: panD (CH53_978); glutamate decarboxylase: CH53_48.
(5) (R)-Pantoate + beta-Alanine <=> Pantothenate. ATP + (R)-Pantoate + beta-Alanine <=> AMP + Diphosphate + Pantothenate (R02473, EC 6.3.2.1). Catalysed by pantoate--beta-alanine ligase: panC (CH53_976).

## Coenzyme A biosynthesis, pantothenate => CoA (module M00120, complete in this genome)
(1) Pantothenate <=> D-4'-Phosphopantothenate. ATP + Pantothenate <=> ADP + D-4'-Phosphopantothenate (R03018, EC 2.7.1.33). Catalysed by type I pantothenate kinase: coaA (CH53_2082).
(2) D-4'-Phosphopantothenate <=> (R)-4'-Phosphopantothenoyl-L-cysteine. CTP + D-4'-Phosphopantothenate + L-Cysteine <=> CMP + Diphosphate + (R)-4'-Phosphopantothenoyl-L-cysteine (R04231, EC 6.3.2.5). Catalysed by phosphopantothenoylcysteine decarboxylase / phosphopantothenate---cysteine ligase: coaBC (CH53_1856).
(3) (R)-4'-Phosphopantothenoyl-L-cysteine <=> Pantetheine 4'-phosphate. (R)-4'-Phosphopantothenoyl-L-cysteine <=> Pantetheine 4'-phosphate + CO2 (R03269, EC 4.1.1.36). Catalysed by phosphopantothenoylcysteine decarboxylase / phosphopantothenate---cysteine ligase: coaBC.
(4) Pantetheine 4'-phosphate <=> Dephospho-CoA. ATP + Pantetheine 4'-phosphate <=> Diphosphate + Dephospho-CoA (R03035, EC 2.7.7.3). Catalysed by pantetheine-phosphate adenylyltransferase: coaD (CH53_1861).
(5) Dephospho-CoA <=> CoA. ATP + Dephospho-CoA <=> ADP + CoA (R00130, EC 2.7.1.24). Catalysed by dephospho-CoA kinase: coaE (CH53_1005).

## Biotin biosynthesis, pimeloyl-ACP/CoA => biotin (module M00123, complete in this genome)
(1) Pimeloyl-[acyl-carrier protein] <=> 8-Amino-7-oxononanoate. Pimeloyl-[acyl-carrier protein] + L-Alanine <=> 8-Amino-7-oxononanoate + Acyl-carrier protein + CO2 (R10124, EC 2.3.1.47). Catalysed by 8-amino-7-oxononanoate synthase: bioF (CH53_3185).
(2) New starting compound: Pimeloyl-CoA <=> 8-Amino-7-oxononanoate. Pimeloyl-CoA + L-Alanine <=> 8-Amino-7-oxononanoate + CoA + CO2 (R03210, EC 2.3.1.47). Catalysed by 8-amino-7-oxononanoate synthase: bioF.
(3) 8-Amino-7-oxononanoate <=> 7,8-Diaminononanoate. S-Adenosyl-L-methionine + 8-Amino-7-oxononanoate <=> S-Adenosyl-4-methylthio-2-oxobutanoate + 7,8-Diaminononanoate (R03231, EC 2.6.1.62). Catalysed by adenosylmethionine---8-amino-7-oxononanoate aminotransferase: bioA (CH53_3183).
(4) 7,8-Diaminononanoate <=> Dethiobiotin. ATP + 7,8-Diaminononanoate + CO2 <=> ADP + Orthophosphate + Dethiobiotin (R03182, EC 6.3.3.3). Catalysed by dethiobiotin synthetase: bioD (CH53_3187), bioD (CH53_3968).
(5) Dethiobiotin <=> Biotin. Dethiobiotin + Sulfur donor + 2 S-Adenosyl-L-methionine + 2 e- + 2 H+ <=> Biotin + 2 L-Methionine + 2 5'-Deoxyadenosine (R01078, EC 2.8.1.6). Catalysed by biotin synthase: bioB (CH53_3184).

## Galactonate degradation, De Ley-Doudoroff pathway, galactonate => glycerate-3P (module M00552, complete in this genome)
(1) D-Galactonate <=> 2-Dehydro-3-deoxy-D-galactonate. D-Galactonate <=> 2-Dehydro-3-deoxy-D-galactonate + H2O (R03033, EC 4.2.1.6). Catalysed by galactonate dehydratase: dgoD (CH53_1713).
(2) 2-Dehydro-3-deoxy-D-galactonate <=> 2-Dehydro-3-deoxy-6-phospho-D-galactonate. ATP + 2-Dehydro-3-deoxy-D-galactonate <=> ADP + 2-Dehydro-3-deoxy-6-phospho-D-galactonate (R03387, EC 2.7.1.58). Catalysed by 2-dehydro-3-deoxygalactonokinase: CH53_1715.
(3) 2-Dehydro-3-deoxy-6-phospho-D-galactonate <=> D-Glyceraldehyde 3-phosphate. 2-Dehydro-3-deoxy-6-phospho-D-galactonate <=> Pyruvate + D-Glyceraldehyde 3-phosphate (R01064, EC 4.1.2.21). Catalysed by 2-dehydro-3-deoxyphosphogalactonate aldolase: CH53_1714.
(4) D-Glyceraldehyde 3-phosphate <=> 3-Phospho-D-glyceroyl phosphate. Reaction R01061 (gap), as in step 6 of module M00001.
(5) 3-Phospho-D-glyceroyl phosphate <=> 3-Phospho-D-glycerate. Reaction R01512 (CH53_2606), as in step 7 of module M00001.

## Galacturonate degradation, bacteria, galacturonate => pyruvate + glyceraldehyde-3P (module M00631, complete in this genome)
(1) D-Galacturonate <=> D-Tagaturonate (R01983, EC 5.3.1.12). Catalysed by glucuronate isomerase: CH53_2299.
(2) D-Tagaturonate <=> D-Altronate. D-Altronate + NAD+ <=> D-Tagaturonate + NADH + H+ (R02555, EC 1.1.1.58). Catalysed by tagaturonate reductase: CH53_2300.
(3) D-Altronate <=> 2-Dehydro-3-deoxy-D-gluconate. D-Altronate <=> 2-Dehydro-3-deoxy-D-gluconate + H2O (R01540, EC 4.2.1.7). Catalysed by altronate hydrolase: CH53_2301.
(4) 2-Dehydro-3-deoxy-D-gluconate <=> 2-Dehydro-3-deoxy-6-phospho-D-gluconate. Reaction R01541 (CH53_1621), as in step 4 of module M00061.
(5) 2-Dehydro-3-deoxy-6-phospho-D-gluconate <=> Pyruvate + D-Glyceraldehyde 3-phosphate. Reaction R05605 (eda), as in step 5 of module M00061.

## Arginine succinyltransferase pathway, arginine => glutamate (module M00879, complete in this genome)
(1) L-Arginine <=> N2-Succinyl-L-arginine. Succinyl-CoA + L-Arginine <=> CoA + N2-Succinyl-L-arginine (R00832, EC 2.3.1.109). Catalysed by arginine N-succinyltransferase: astA (CH53_3734).
(2) N2-Succinyl-L-arginine <=> N2-Succinyl-L-ornithine. N2-Succinyl-L-arginine + 2 H2O <=> N2-Succinyl-L-ornithine + CO2 + 2 Ammonia (R04189, EC 3.5.3.23). Catalysed by succinylarginine dihydrolase: astB (CH53_3736).
(3) N2-Succinyl-L-ornithine <=> N-Succinyl-L-glutamate 5-semialdehyde. N2-Succinyl-L-ornithine + 2-Oxoglutarate <=> N-Succinyl-L-glutamate 5-semialdehyde + L-Glutamate (R04217, EC 2.6.1.81). Catalysed by succinylornithine aminotransferase: astC (CH53_3733).
(4) N-Succinyl-L-glutamate 5-semialdehyde <=> N-Succinyl-L-glutamate. N-Succinyl-L-glutamate 5-semialdehyde + NAD+ + H2O <=> N-Succinyl-L-glutamate + NADH + H+ (R05049, EC 1.2.1.71). Catalysed by succinylglutamic semialdehyde dehydrogenase: astD (CH53_3735).
(5) N-Succinyl-L-glutamate <=> L-Glutamate. N-Succinyl-L-glutamate + H2O <=> L-Glutamate + Succinate (R00411, EC 3.5.1.96). Catalysed by succinylglutamate desuccinylase: astE (CH53_3737).

## Molybdenum cofactor biosynthesis, GTP => molybdenum cofactor (module M00880, complete in this genome)
(1) GTP <=> (8S)-3',8-Cyclo-7,8-dihydroguanosine 5'-triphosphate. GTP + S-Adenosyl-L-methionine + Reduced acceptor <=> (8S)-3',8-Cyclo-7,8-dihydroguanosine 5'-triphosphate + 5'-Deoxyadenosine + L-Methionine + Acceptor (R09394, EC 4.1.99.22). Catalysed by GTP 3',8-cyclase: moaA (CH53_3193).
(2) (8S)-3',8-Cyclo-7,8-dihydroguanosine 5'-triphosphate <=> Precursor Z. (8S)-3',8-Cyclo-7,8-dihydroguanosine 5'-triphosphate + H2O <=> Precursor Z + Diphosphate (R11372, EC 4.6.1.17). Catalysed by cyclic pyranopterin monophosphate synthase: moaC (CH53_3194).
(3) Precursor Z <=> Molybdopterin. Precursor Z + 2 Thiocarboxy-[sulfur-carrier protein] <=> Molybdopterin + 2 Sulfur-carrier protein (R09395, EC 2.8.1.12). Catalysed by molybdopterin synthase catalytic subunit: moaE (CH53_3196).
(4) Molybdopterin <=> Adenylated molybdopterin. ATP + Molybdopterin <=> Diphosphate + Adenylated molybdopterin (R09726, EC 2.7.7.75). Catalysed by molybdopterin adenylyltransferase: mog (CH53_1081).
(5) Adenylated molybdopterin <=> Molybdoenzyme molybdenum cofactor. Adenylated molybdopterin + Molybdate <=> Molybdoenzyme molybdenum cofactor + AMP + H2O (R09735, EC 2.10.1.1). Catalysed by molybdopterin molybdotransferase: CH53_3254.

## Adenine ribonucleotide biosynthesis, IMP => ADP,ATP (module M00049, complete in this genome)
(1) IMP <=> N6-(1,2-Dicarboxyethyl)-AMP. GTP + IMP + L-Aspartate <=> GDP + Orthophosphate + N6-(1,2-Dicarboxyethyl)-AMP (R01135, EC 6.3.4.4). Catalysed by adenylosuccinate synthase: purA (CH53_1333).
(2) N6-(1,2-Dicarboxyethyl)-AMP <=> AMP. N6-(1,2-Dicarboxyethyl)-AMP <=> Fumarate + AMP (R01083, EC 4.3.2.2). Catalysed by adenylosuccinate lyase: purB.
(3) AMP <=> ADP. ATP + AMP <=> 2 ADP (R00127, EC 2.7.4.3). Catalysed by adenylate kinase: adk (CH53_2904).
(4) ADP <=> ATP. ATP + NDP <=> ADP + Nucleoside triphosphate (R00331, EC 2.7.4.6). Catalysed by nucleoside-diphosphate kinase: ndk.

## CMP-KDO biosynthesis, ribulose-5P => CMP-KDO (module M00063, complete in this genome)
(1) D-Ribulose 5-phosphate <=> D-Arabinose 5-phosphate. D-Arabinose 5-phosphate <=> D-Ribulose 5-phosphate (R01530, EC 5.3.1.13). Catalysed by arabinose-5-phosphate isomerase: CH53_2250.
(2) D-Arabinose 5-phosphate <=> 3-Deoxy-D-manno-octulosonate 8-phosphate. 3-Deoxy-D-manno-octulosonate 8-phosphate + Orthophosphate <=> Phosphoenolpyruvate + D-Arabinose 5-phosphate + H2O (R03254, EC 2.5.1.55). Catalysed by 2-dehydro-3-deoxyphosphooctonate aldolase (KDO 8-P synthase): kdsA (CH53_3768).
(3) 3-Deoxy-D-manno-octulosonate 8-phosphate <=> 3-Deoxy-D-manno-octulosonate. 3-Deoxy-D-manno-octulosonate 8-phosphate + H2O <=> 3-Deoxy-D-manno-octulosonate + Orthophosphate (R03350, EC 3.1.3.45). Catalysed by 3-deoxy-D-manno-octulosonate 8-phosphate phosphatase (KDO 8-P phosphatase): kdsC (CH53_2249).
(4) 3-Deoxy-D-manno-octulosonate <=> CMP-3-deoxy-D-manno-octulosonate. CTP + 3-Deoxy-D-manno-octulosonate <=> Diphosphate + CMP-3-deoxy-D-manno-octulosonate (R03351, EC 2.7.7.38). Catalysed by 3-deoxy-manno-octulosonate cytidylyltransferase (CMP-KDO synthetase): kdsB (CH53_144).

## C1-unit interconversion, prokaryotes (module M00140, complete in this genome)
(1) Tetrahydrofolate <=> 5,10-Methylenetetrahydrofolate. 5,10-Methylenetetrahydrofolate + Glycine + H2O <=> Tetrahydrofolate + L-Serine (R00945, EC 2.1.2.1). Catalysed by glycine hydroxymethyltransferase: glyA (CH53_654).
(2) 5,10-Methylenetetrahydrofolate <=> 5,10-Methenyltetrahydrofolate. 5,10-Methylenetetrahydrofolate + NADP+ <=> 5,10-Methenyltetrahydrofolate + NADPH (R01220, EC 1.5.1.5). Catalysed by methylenetetrahydrofolate dehydrogenase (NADP+) / methenyltetrahydrofolate cyclohydrolase: folD (CH53_2936).
(3) 5,10-Methenyltetrahydrofolate <=> 10-Formyltetrahydrofolate. 5,10-Methenyltetrahydrofolate + H2O <=> 10-Formyltetrahydrofolate + H+ (R01655, EC 3.5.4.9). Catalysed by methylenetetrahydrofolate dehydrogenase (NADP+) / methenyltetrahydrofolate cyclohydrolase: folD.
(4) 10-Formyltetrahydrofolate <=> Tetrahydrofolate. Tetrahydrofolate + Formate + ATP <=> ADP + Orthophosphate + 10-Formyltetrahydrofolate (R00943, EC 6.3.4.3). Catalysed by formate--tetrahydrofolate ligase: CH53_3938.

## Assimilatory sulfate reduction, sulfate => H2S (module M00176, complete in this genome)
(1) Sulfate <=> Adenylyl sulfate. ATP + Sulfate <=> Diphosphate + Adenylyl sulfate (R00529, EC 2.7.7.4). Catalysed by sulfate adenylyltransferase subunit 1: cysN (CH53_937); sulfate adenylyltransferase subunit 2: cysD (CH53_938).
(2) Adenylyl sulfate <=> 3'-Phosphoadenylyl sulfate. ATP + Adenylyl sulfate <=> ADP + 3'-Phosphoadenylyl sulfate (R00509, EC 2.7.1.25). Catalysed by adenylylsulfate kinase: cysC (CH53_936).
(3) 3'-Phosphoadenylyl sulfate <=> Sulfite. Thioredoxin + 3'-Phosphoadenylyl sulfate <=> Thioredoxin disulfide + Sulfite + Adenosine 3',5'-bisphosphate (R02021, EC 1.8.4.8). Catalysed by phosphoadenosine phosphosulfate reductase: cysH (CH53_943).
(4) Sulfite <=> Hydrogen sulfide. Hydrogen sulfide + 3 NADP+ + 3 H2O <=> Sulfite + 3 NADPH + 3 H+ (R00858, EC 1.8.1.2). Catalysed by sulfite reductase (NADPH) flavoprotein alpha-component: CH53_945; sulfite reductase (NADPH) hemoprotein beta-component: cysI (CH53_944).

## Glycine cleavage system (module M00621, complete in this genome)
(1) Glycine + Lipoylprotein <=> [Protein]-S8-aminomethyldihydrolipoyllysine + CO2 (R03425, EC 1.4.4.2). Catalysed by glycine cleavage system P protein (glycine dehydrogenase): gcvP (CH53_2622).
(2) [Protein]-S8-aminomethyldihydrolipoyllysine + Tetrahydrofolate <=> Dihydrolipoylprotein + 5,10-Methylenetetrahydrofolate + Ammonia (R04125, EC 2.1.2.10). Catalysed by glycine cleavage system T protein (aminomethyltransferase): gcvT (CH53_2620).
(3) Dihydrolipoylprotein <=> Lipoylprotein. Dihydrolipoylprotein + NAD+ <=> Lipoylprotein + NADH + H+ (R03815, EC 1.8.1.4). Catalysed by dihydrolipoyl dehydrogenase: CH53_1926, lpdA.
(4) From the substrate of step 2: Glycine + Tetrahydrofolate <=> Ammonia + 5,10-Methylenetetrahydrofolate. Glycine + Tetrahydrofolate + NAD+ <=> 5,10-Methylenetetrahydrofolate + Ammonia + CO2 + NADH + H+ (R01221, EC 1.4.1.27). Catalysed by glycine cleavage system P protein (glycine dehydrogenase): gcvP; dihydrolipoyl dehydrogenase: CH53_1926, lpdA; glycine cleavage system T protein (aminomethyltransferase): gcvT; glycine cleavage system H protein: gcvH (CH53_2621).

## Galactose degradation, Leloir pathway, galactose => alpha-D-glucose-1P (module M00632, complete in this genome)
(1) D-Galactose <=> alpha-D-Galactose (R10619, EC 5.1.3.3). Catalysed by aldose 1-epimerase: galM (CH53_3170).
(2) alpha-D-Galactose <=> alpha-D-Galactose 1-phosphate. ATP + alpha-D-Galactose <=> ADP + alpha-D-Galactose 1-phosphate (R01092, EC 2.7.1.6). Catalysed by galactokinase: galK (CH53_3171).
(3) alpha-D-Galactose 1-phosphate + UDP-glucose <=> UDP-alpha-D-galactose + D-Glucose 1-phosphate. UDP-glucose + alpha-D-Galactose 1-phosphate <=> D-Glucose 1-phosphate + UDP-alpha-D-galactose (R00955, EC 2.7.7.12). Catalysed by UDPglucose--hexose-1-phosphate uridylyltransferase: galT (CH53_3172).
(4) UDP-alpha-D-galactose <=> UDP-glucose. UDP-glucose <=> UDP-alpha-D-galactose (R00291, EC 5.1.3.2). Catalysed by UDP-glucose 4-epimerase: galE (CH53_2914), galE (CH53_3173).

## Dissimilatory nitrate reduction, nitrate => ammonia (module M00530, complete in this genome)
(1) Nitrate <=> Nitrite. Nitrite + Acceptor + H2O <=> Nitrate + Reduced acceptor (R00798, EC 1.7.99.-). Catalysed by nitrate reductase / nitrite oxidoreductase, alpha subunit: CH53_3684; nitrate reductase / nitrite oxidoreductase, beta subunit: narH (CH53_3685); nitrate reductase gamma subunit: narI (CH53_3687); nitrate reductase (cytochrome): napA (CH53_557); nitrate reductase (cytochrome), electron transfer subunit: CH53_556. Alternatively: Nitrate + Hydroquinone <=> Nitrite + Quinone + H2O (R09497, EC 1.7.5.1). Catalysed by nitrate reductase / nitrite oxidoreductase, alpha subunit: CH53_3684; nitrate reductase / nitrite oxidoreductase, beta subunit: narH; nitrate reductase gamma subunit: narI. Alternatively: 2 Ferrocytochrome + Nitrate <=> 2 Ferricytochrome + Nitrite + H2O (R03071, EC 1.9.6.1). Catalysed by nitrate reductase (cytochrome): napA.
(2) Nitrite <=> Ammonia. Ammonia + 3 NAD+ + 2 H2O <=> Nitrite + 3 NADH + 3 H+ (R00787, EC 1.7.1.15). Catalysed by nitrite reductase (NADH) large subunit: nirB (CH53_1533); nitrite reductase (NADH) small subunit: nirD (CH53_1534).

## Leucine biosynthesis, 2-oxoisovalerate => 2-oxoisocaproate (module M00432, complete in this genome)
(1) 3-Methyl-2-oxobutanoic acid + Acetyl-CoA <=> alpha-Isopropylmalate. alpha-Isopropylmalate + CoA <=> Acetyl-CoA + 3-Methyl-2-oxobutanoic acid + H2O (R01213, EC 2.3.3.13). Catalysed by 2-isopropylmalate synthase: leuA (CH53_1035).
(2) alpha-Isopropylmalate => (2R,3S)-3-Isopropylmalate. alpha-Isopropylmalate <=> 2-Isopropylmaleate + H2O (R03968, EC 4.2.1.33). Catalysed by 3-isopropylmalate/(R)-2-methylmalate dehydratase large subunit: leuC (CH53_1037); 3-isopropylmalate/(R)-2-methylmalate dehydratase small subunit: leuD (CH53_1038). Then: (2R,3S)-3-Isopropylmalate <=> 2-Isopropylmaleate + H2O (R04001, EC 4.2.1.33). Catalysed by 3-isopropylmalate/(R)-2-methylmalate dehydratase large subunit: leuC; 3-isopropylmalate/(R)-2-methylmalate dehydratase small subunit: leuD.
(3) (2R,3S)-3-Isopropylmalate <=> 4-Methyl-2-oxopentanoate. (2R,3S)-3-Isopropylmalate + NAD+ <=> (2S)-2-Isopropyl-3-oxosuccinate + NADH + H+ (R04426, EC 1.1.1.85). Catalysed by 3-isopropylmalate dehydrogenase: leuB (CH53_1036). Then: 4-Methyl-2-oxopentanoate + CO2 <=> (2S)-2-Isopropyl-3-oxosuccinate (R01652). Non-enzymatic.

## Fatty acid biosynthesis, initiation (module M00082, complete in this genome)
(1) Acetyl-CoA <=> Malonyl-CoA. ATP + Acetyl-CoA + HCO3- <=> ADP + Orthophosphate + Malonyl-CoA (R00742, EC 6.4.1.2). Catalysed by acetyl-CoA carboxylase, biotin carboxylase subunit: accC (CH53_2193); acetyl-CoA carboxylase carboxyl transferase subunit alpha: accA (CH53_2736); acetyl-CoA carboxylase carboxyl transferase subunit beta: accD (CH53_410); acetyl-CoA carboxylase biotin carboxyl carrier protein: accB (CH53_2194).
(2) Malonyl-CoA <=> Malonyl-[acyl-carrier protein]. Malonyl-CoA + Acyl-carrier protein <=> CoA + Malonyl-[acyl-carrier protein] (R01626, EC 2.3.1.39). Catalysed by [acyl-carrier-protein] S-malonyltransferase: fabD (CH53_7).
(3) From the substrate of step 1: Acetyl-CoA <=> Acetyl-[acyl-carrier protein]. Reaction R01624. No gene is listed for this step.
(4) Acetyl-[acyl-carrier protein] + Malonyl-[acyl-carrier protein] <=> Acetoacetyl-[acp]. Reaction R04355 (fabB, CH53_774, fabF, CH53_771, CH53_887), as in step 1 of module M00083.
  Alternative to steps 3-4: Acetyl-CoA + Malonyl-[acyl-carrier protein] <=> Acetoacetyl-[acp]. Acetyl-CoA + Malonyl-[acyl-carrier protein] <=> Acetoacetyl-[acp] + CoA + CO2 (R10707, EC 2.3.1.180). Catalysed by 3-oxoacyl-[acyl-carrier-protein] synthase III: fabH (CH53_8).

## Pyruvate oxidation, pyruvate => acetyl-CoA (module M00307, complete in this genome)
(1) Pyruvate + Thiamin diphosphate => 2-(alpha-Hydroxyethyl)thiamine diphosphate. Pyruvate + Thiamin diphosphate <=> 2-(alpha-Hydroxyethyl)thiamine diphosphate + CO2 (R00014, EC 1.2.4.1, 2.2.1.6). Catalysed by pyruvate dehydrogenase E1 component: aceE (CH53_995); acetolactate synthase I/II/III large subunit: ilvB, alsS; acetolactate synthase I/III small subunit: ilvN; acetolactate synthase II small subunit: ilvM.
(2) 2-(alpha-Hydroxyethyl)thiamine diphosphate + Enzyme N6-(lipoyl)lysine <=> [Dihydrolipoyllysine-residue acetyltransferase] S-acetyldihydrolipoyllysine + Thiamin diphosphate (R03270, EC 1.2.4.1). Catalysed by pyruvate dehydrogenase E1 component: aceE.
